Histidine metabolism in Aminobacterium colombiense (strain DSM 12261 / ALA-1)
Subsystem of Path2Models BMID000000140727, a genome-scale metabolic model of Aminobacterium colombiense (strain DSM 12261 / ALA-1). It holds 18 reactions and 25 genes.
The model assigns no subsystems; reactions are grouped by the KEGG pathway of their KEGG reaction, so a group may be only a fragment of its pathway. Arrows are two-way because the pipeline did not curate directions.

- H(+) + H2O + 4-Imidazolone-5-propanoate ⇌ H(+) + N-formimidoyl-L-glutamate(1-) in the intracellular. 4-imidazolone-5-propanoate amidohydrolase (EC 3.5.2.7), encoded by hutI or MetaCyc_GHQ0_1944_MONOMER.
- L-glutamate + 5-formimidoyltetrahydrofolate(2-) ⇌ N-formimidoyl-L-glutamate(1-) + (6S)-5,6,7,8-tetrahydrofolate in the intracellular. 5-Formiminotetrahydrofolate:L-glutamate N-formiminotransferase (EC 2.1.2.5, 4.3.1.4), encoded by ftcD or ftcD.
- H2O + N-formimidoyl-L-glutamate(1-) ⇌ formamide + L-glutamate in the intracellular. N-Formimino-L-glutamate formiminohydrolase (EC 3.5.3.8), encoded by ftcD or ftcD.
- 3-(imidazol-4-yl)-2-oxopropyl phosphate(2-) + L-glutamate ⇌ L-histidinol phosphate(1-) + 2-oxoglutarate in the intracellular. 5-Amino-2-oxopentanoate:2-oxoglutarate aminotransferase (EC 2.6.1.9), encoded by AMICO_RS05315 or MetaCyc_GHQ0_1084_MONOMER.
- H(+) + H2O + 4-oxoglutaramate ⇌ H(+) + NH4(+) + 2-oxoglutarate in the intracellular. R00270, no gene assigned.
- NH4(+) + trans-urocanate ⇌ L-histidine zwitterion in the intracellular. L-histidine ammonia-lyase (urocanate-forming) (EC 4.3.1.3), encoded by hutH or MetaCyc_GHQ0_1964_MONOMER.
- H2O + L-histidinal + NAD(+) ⇌ 2 H(+) + NADH(2-) + L-histidine zwitterion in the intracellular. L-histidinal:NAD+ oxidoreductase (EC 1.1.1.23), encoded by hisD or MetaCyc_GHQ0_707_MONOMER.
- H(+) + S-adenosyl-L-homocysteine + N(pros)-methyl-L-histidine ⇌ L-histidine zwitterion + S-adenosyl-L-methionine in the intracellular. S-adenosyl-L-methionine:L-histidine N-methyltransferase (EC 2.1.1.-), encoded by rlmD.
- H(+) + NADH(2-) + L-histidinal ⇌ L-histidinol(1+) + NAD(+) in the intracellular. L-Histidinol:NAD+ oxidoreductase (EC 1.1.1.23), encoded by hisD or MetaCyc_GHQ0_707_MONOMER.
- L-histidinol(1+) + phosphate ⇌ L-histidinol phosphate(1-) + H2O in the intracellular. L-Histidinol-phosphate phosphohydrolase (EC 3.1.3.15), encoded by MetaCyc_GHQ0_1411_MONOMER.
- H(+) + D-erythro-1-(imidazol-4-yl)glycerol 3-phosphate(2-) + 5-amino-1-(5-phospho-D-ribosyl)imidazole-4-carboxamide(2-) + L-glutamate ⇌ 5-[(5-phospho-1-deoxy-D-ribulos-1-ylimino)methylamino]-1-(5-phospho-D-ribosyl)imidazole-4-carboxamide + L-glutamine zwitterion in the intracellular. R04558 (EC 2.4.2.-, 4.1.3.-), encoded by hisF or hisH or MetaCyc_GHQ0_703_MONOMER.
- 1-(5-phospho-D-ribosyl)-5-[(5-phospho-D-ribosylamino)methylideneamino]imidazole-4-carboxamide(4-) ⇌ 5-[(5-phospho-1-deoxy-D-ribulos-1-ylimino)methylamino]-1-(5-phospho-D-ribosyl)imidazole-4-carboxamide in the intracellular. N-(5'-Phospho-D-ribosylformimino)-5-amino-1- (5''-phospho-D-ribosyl)-4-imidazolecarboxamide ketol-isomerase (EC 5.3.1.16), encoded by AMICO_RS03410 or MetaCyc_GHQ0_702_MONOMER.
- H(+) + 4-Imidazolone-5-propanoate ⇌ H(+) + H2O + trans-urocanate in the intracellular. 4,5-Dihydro-4-oxo-5-imidazolepropanoate hydro-lyase (EC 4.2.1.49), encoded by AMICO_RS09585 or MetaCyc_GHQ0_1945_MONOMER.
- ATP + 5-phosphoribosyl diphosphate ⇌ diphosphate(3-) + 1-(5-phospho-D-ribosyl)-ATP in the intracellular. 1-(5-phospho-D-ribosyl)-ATP:diphosphate phospho-alpha-D-ribosyl-transferase (EC 2.4.2.17), encoded by hisG or AMICO_RS03430 or MetaCyc_GHQ0_705_MONOMER.
- H(+) + diphosphate(3-) + 1-(5-phosphoribosyl)-5'-AMP ⇌ 1-(5-phospho-D-ribosyl)-ATP + H2O in the intracellular. Phosphoribosyl-ATP pyrophosphohydrolase (EC 3.6.1.31), encoded by hisIE or MetaCyc_GHQ0_700_MONOMER.
- 3-(imidazol-4-yl)-2-oxopropyl phosphate(2-) + H2O ⇌ D-erythro-1-(imidazol-4-yl)glycerol 3-phosphate(2-) in the intracellular. D-erythro-1-(Imidazol-4-yl)glycerol 3-phosphate hydro-lyase (EC 4.2.1.19), encoded by AMICO_RS03420 or MetaCyc_GHQ0_704_MONOMER.
- 1-(5-phospho-D-ribosyl)-5-[(5-phospho-D-ribosylamino)methylideneamino]imidazole-4-carboxamide(4-) ⇌ 1-(5-phosphoribosyl)-5'-AMP + H2O in the intracellular. 1-(5-phospho-D-ribosyl)-AMP 1,6-hydrolase (EC 3.5.4.19), encoded by hisIE or MetaCyc_GHQ0_700_MONOMER.
- H(+) + H2O + 4-Imidazolone-5-propanoate ⇌ H(+) + formyl-isoglutamine in the intracellular. R04282, no gene assigned.